A KEGG organism pathway
Organism: Vibrio cholerae O1 El Tor MS6 (Prokaryotes > Bacteria > other Gammaproteobacteria > Vibrio)
The steps and any description are KEGG's general ones. This genome's genes are matched to them by orthology.

Reaction sequence 1:
1) D-Galactose <=> alpha-D-Galactose (R10619, EC 5.1.3.3). Catalysed by aldose 1-epimerase: MS6_1376.
2) alpha-D-Galactose => alpha-D-Galactose 1-phosphate. ATP + alpha-D-Galactose <=> ADP + alpha-D-Galactose 1-phosphate (R01092, EC 2.7.1.6). Catalysed by galactokinase: MS6_1377.
3) alpha-D-Galactose 1-phosphate + UDP-glucose <=> UDP-alpha-D-galactose + D-Glucose 1-phosphate. UDP-glucose + alpha-D-Galactose 1-phosphate <=> D-Glucose 1-phosphate + UDP-alpha-D-galactose (R00955, EC 2.7.7.12). Catalysed by UDPglucose--hexose-1-phosphate uridylyltransferase: MS6_1378.
4) UDP-alpha-D-galactose <=> UDP-glucose. UDP-glucose <=> UDP-alpha-D-galactose (R00291, EC 5.1.3.2). Catalysed by UDP-glucose 4-epimerase: MS6_A0819.

Further reactions:
* D-Tagatose 6-phosphate <=> D-Tagatose 1,6-bisphosphate. D-Tagatose 6-phosphate + ATP <=> D-Tagatose 1,6-bisphosphate + ADP (R03236, EC 2.7.1.11). Catalysed by 6-phosphofructokinase 1: MS6_2405.
* D-Tagatose 6-phosphate <=> D-Tagatose 1,6-bisphosphate. CTP + D-Tagatose 6-phosphate <=> CDP + D-Tagatose 1,6-bisphosphate (R03237, EC 2.7.1.11). Catalysed by 6-phosphofructokinase 1: MS6_2405.
* D-Tagatose 6-phosphate <=> D-Tagatose 1,6-bisphosphate. UTP + D-Tagatose 6-phosphate <=> UDP + D-Tagatose 1,6-bisphosphate (R03238, EC 2.7.1.11). Catalysed by 6-phosphofructokinase 1: MS6_2405.
* D-Tagatose 6-phosphate <=> D-Tagatose 1,6-bisphosphate. ITP + D-Tagatose 6-phosphate <=> IDP + D-Tagatose 1,6-bisphosphate (R03239, EC 2.7.1.11). Catalysed by 6-phosphofructokinase 1: MS6_2405.
* Lactose => alpha-D-Glucose + D-Galactose. Lactose + H2O <=> alpha-D-Glucose + D-Galactose (R01678, EC 3.2.1.23). Catalysed by beta-galactosidase: MS6_2072.
* Galactan => D-Galactose. Galactan + H2O <=> D-Galactose + Galactan (R01105, EC 3.2.1.23). Catalysed by beta-galactosidase: MS6_2072.
* alpha-D-Galactosyl-(1->3)-1D-myo-inositol <=> D-Galactose + myo-Inositol. alpha-D-Galactosyl-(1->3)-1D-myo-inositol + H2O <=> myo-Inositol + D-Galactose (R01194, EC 3.2.1.22). Catalysed by alpha-galactosidase: MS6_1470.
* Raffinose => Sucrose. Raffinose + H2O <=> D-Galactose + Sucrose (R01103, EC 3.2.1.22). Catalysed by alpha-galactosidase: MS6_1470.
* Sucrose => D-Glucose + D-Fructose. Sucrose + H2O <=> D-Fructose + D-Glucose (R00801, EC 3.2.1.26). Catalysed by beta-fructofuranosidase: MS6_A0705.
* Raffinose => Melibiose. Raffinose + H2O <=> Melibiose + D-Fructose (R02410, EC 3.2.1.26). Catalysed by beta-fructofuranosidase: MS6_A0705.
* Melibiose => D-Galactose + D-Glucose. Melibiose + H2O <=> D-Galactose + D-Glucose (R01101, EC 3.2.1.22). Catalysed by alpha-galactosidase: MS6_1470.
* Stachyose => D-Galactose + Raffinose. Stachyose + H2O <=> Raffinose + D-Galactose (R03634, EC 3.2.1.22). Catalysed by alpha-galactosidase: MS6_1470.
* Stachyose => D-Gal alpha 1->6D-Gal alpha 1->6D-Glucose. Stachyose + H2O <=> D-Gal alpha 1->6D-Gal alpha 1->6D-Glucose + D-Fructose (R03635, EC 3.2.1.26). Catalysed by beta-fructofuranosidase: MS6_A0705.
* D-Gal alpha 1->6D-Gal alpha 1->6D-Glucose => Melibiose + D-Galactose. D-Gal alpha 1->6D-Gal alpha 1->6D-Glucose + H2O <=> D-Galactose + Melibiose (R05549, EC 3.2.1.22). Catalysed by alpha-galactosidase: MS6_1470.
* D-Glucose 1-phosphate <=> UDP-glucose. UTP + D-Glucose 1-phosphate <=> Diphosphate + UDP-glucose (R00289, EC 2.7.7.9). Catalysed by UTP--glucose-1-phosphate uridylyltransferase: MS6_0249.
* D-Glucose 1-phosphate <=> alpha-D-Glucose 6-phosphate (R00959, EC 5.4.2.2). Catalysed by phosphoglucomutase: MS6_1855.
* 3-beta-D-Galactosyl-sn-glycerol <=> Glycerol + D-Galactose. 3-beta-D-Galactosyl-sn-glycerol + H2O <=> D-Galactose + Glycerol (R01104, EC 3.2.1.22). Catalysed by alpha-galactosidase: MS6_1470.
* Epimelibiose <=> D-Mannose + D-Galactose. Epimelibiose + H2O <=> D-Mannose + D-Galactose (R01329, EC 3.2.1.22). Catalysed by alpha-galactosidase: MS6_1470.
* Melibiitol <=> D-Sorbitol + D-Galactose. Melibiitol + H2O <=> D-Sorbitol + D-Galactose (R02926, EC 3.2.1.22). Catalysed by alpha-galactosidase: MS6_1470.

This pathway is Galactose metabolism - Vibrio cholerae O1 El Tor MS6.
KEGG pathway vcs00052
Class: Metabolism > Carbohydrate metabolism

Modules complete in this genome:
* Galactose degradation, Leloir pathway, galactose => alpha-D-glucose-1P (M00632)
* UDP-Gal biosynthesis, Gal => UDP-Gal (M00554)
